# Polyketide sugar unit biosynthesis - Streptococcus mutans LJ23 (serotype k)
KEGG pathway smj00523
Organism: Streptococcus mutans LJ23 (serotype k) (Prokaryotes > Bacteria > Bacilli > Streptococcus)
The steps and any description are KEGG's general ones. This genome's genes are matched to them by orthology.
Class: Metabolism > Metabolism of terpenoids and polyketides

[dTDP-L-Rha biosynthesis, Glc-1P => dTDP-L-Rha (module M00793, complete in this genome)]
(1) D-Glucose 1-phosphate => dTDP-glucose. dTTP + D-Glucose 1-phosphate <=> Diphosphate + dTDP-glucose (R02328, EC 2.7.7.24). Catalysed by glucose-1-phosphate thymidylyltransferase: rmlA (SMULJ23_0653).
(2) dTDP-glucose => dTDP-4-oxo-6-deoxy-D-glucose. dTDP-glucose <=> dTDP-4-oxo-6-deoxy-D-glucose + H2O (R06513, EC 4.2.1.46). Catalysed by dTDP-glucose 4,6-dehydratase: rmlB (SMULJ23_0656).
(3) dTDP-4-oxo-6-deoxy-D-glucose <=> dTDP-4-dehydro-beta-L-rhamnose (R06514, EC 5.1.3.13). Catalysed by dTDP-4-dehydrorhamnose 3,5-epimerase: rmlC (SMULJ23_0654).
(4) dTDP-4-dehydro-beta-L-rhamnose => dTDP-L-rhamnose. dTDP-L-rhamnose + NADP+ <=> dTDP-4-dehydro-beta-L-rhamnose + NADPH + H+ (R02777, EC 1.1.1.133). Catalysed by dTDP-4-dehydrorhamnose reductase: rfbD (SMULJ23_1189).

[Modules complete in this genome]
- dTDP-L-Rha biosynthesis, Glc-1P => dTDP-L-Rha (M00793)
